Purine Utilization|Hydantoin metabolism in an organism or community that the file does not name
Subsystem of TBepi2057Balanced (celawson87/reverseEcology), a genome-scale metabolic model of an organism or community that the file does not name. It holds 3 reactions and 2 genes.

reaction | equation | compartment | EC | gene rule | PMID
rxn09657: Thiamine transport in via proton symport | H+ [extracellular] + Thiamin [extracellular] ⇌ H+ [cytoplasm] + Thiamin [cytoplasm] | several | - | kb|g.250088.CDS.820 or kb|g.250088.CDS.730 | -
rxn05197: Uracil ion-coupled transport | H+ [extracellular] + Uracil [extracellular] ⇌ H+ [cytoplasm] + Uracil [cytoplasm] | several | 2.A.40.-.- | kb|g.250088.CDS.820 or kb|g.250088.CDS.730 | -
rxn05682: allantoin transport in via proton symport | H+ [extracellular] + Allantoin [extracellular] ⇌ H+ [cytoplasm] + Allantoin [cytoplasm] | several | - | kb|g.250088.CDS.820 or kb|g.250088.CDS.730 | -